Glutathione metabolism - Candidatus Nitrosopumilus sp. SW
KEGG pathway niw00480
Organism: Candidatus Nitrosopumilus sp. SW (Prokaryotes > Archaea > Nitrososphaerota > Nitrosopumilus)
Projected from a reference pathway through KEGG orthologs, so not all of it need apply to this organism.
Class: Metabolism > Metabolism of other amino acids

[Reactions]
Glutathione => Cys-Gly + L-Glutamate. Glutathione + H2O <=> Cys-Gly + L-Glutamate (R00494, EC 3.4.19.13). Catalysed by gamma-glutamyltranspeptidase / glutathione hydrolase: ggt (Nisw_07355).
Cys-Gly => Glycine + L-Cysteine. Cys-Gly + H2O <=> L-Cysteine + Glycine (R00899, EC 3.4.11.1). Catalysed by leucyl aminopeptidase: Nisw_03435.
Glutathione + L-Amino acid => (5-L-Glutamyl)-L-amino acid + Cys-Gly. Glutathione + L-Amino acid <=> Cys-Gly + (5-L-Glutamyl)-L-amino acid (R01262, EC 2.3.2.2). Catalysed by gamma-glutamyltranspeptidase / glutathione hydrolase: ggt.
R-S-Glutathione => R-S-Cysteinylglycine + L-Glutamate. R-S-Glutathione + H2O <=> R-S-Cysteinylglycine + L-Glutamate (R03916, EC 2.3.2.2). Catalysed by gamma-glutamyltranspeptidase / glutathione hydrolase: ggt.
R-S-Cysteinylglycine => S-Substituted L-cysteine + Glycine. R-S-Cysteinylglycine + H2O <=> S-Substituted L-cysteine + Glycine (R04951, EC 3.4.11.1). Catalysed by leucyl aminopeptidase: Nisw_03435.
